A KEGG organism pathway
Organism: Ketogulonicigenium vulgare WSH-001 (Prokaryotes > Bacteria > Alphaproteobacteria > Ketogulonicigenium)
Projected from a reference pathway through KEGG orthologs, so not all of it need apply to this organism.

[Reaction sequence 1 (genes listed for only part of it)]
(1) Hydroxyproline <=> cis-4-Hydroxy-D-proline (R03296, EC 5.1.1.8). Catalysed by 4-hydroxyproline epimerase: KVU_PB0058.
(2) cis-4-Hydroxy-D-proline => 1-Pyrroline-4-hydroxy-2-carboxylate. Reaction R11428. No gene is listed for this step.
(3) 1-Pyrroline-4-hydroxy-2-carboxylate => 2,5-Dioxopentanoate. 1-Pyrroline-4-hydroxy-2-carboxylate + H2O <=> 2,5-Dioxopentanoate + Ammonia (R02280, EC 3.5.4.22). Catalysed by 1-pyrroline-4-hydroxy-2-carboxylate deaminase: dapA (KVU_PB0057).
(4) 2,5-Dioxopentanoate => 2-Oxoglutarate. 2,5-Dioxopentanoate + NADP+ + H2O <=> 2-Oxoglutarate + NADPH + H+ (R00264, EC 1.2.1.26). Catalysed by 2,5-dioxopentanoate dehydrogenase: KVU_0810.

[Further reactions]
- D-Ornithine <=> 5-Amino-2-oxopentanoic acid. D-Ornithine + 2-Oxo acid <=> 5-Amino-2-oxopentanoic acid + D-Amino acid (R02459, EC 2.6.1.21). Catalysed by D-alanine transaminase: KVU_2546.
- D-Arginine <=> 5-Guanidino-2-oxopentanoate. D-Arginine + 2-Oxo acid <=> 5-Guanidino-2-oxopentanoate + D-Amino acid (R02924, EC 2.6.1.21). Catalysed by D-alanine transaminase: KVU_2546.
- L-Alanine <=> D-Alanine (R00401, EC 5.1.1.1). Catalysed by alanine racemase: alr (KVU_0886).
- D-Alanine <=> Pyruvate. D-Alanine + 2-Oxoglutarate <=> Pyruvate + D-Glutamate (R01148, EC 2.6.1.21). Catalysed by D-alanine transaminase: KVU_2546.
- D-Alanine <=> Pyruvate. D-Amino acid + Pyruvate <=> 2-Oxo acid + D-Alanine (R01344, EC 2.6.1.21). Catalysed by D-alanine transaminase: KVU_2546.
- L-Aspartate <=> D-Aspartate (R00491, EC 5.1.1.13). Catalysed by aspartate racemase: KVU_1335.
- D-Glutamine => D-Glutamate. D-Glutamine + H2O <=> D-Glutamate + Ammonia (R01579, EC 3.5.1.2). Catalysed by phosphoribosylformylglycinamidine synthase subunit PurQ / glutaminase: purQ (KVU_0600).
- D-Glutamate => UDP-N-acetylmuramoyl-L-alanyl-D-glutamate. ATP + UDP-N-acetylmuramoyl-L-alanine + D-Glutamate <=> ADP + Orthophosphate + UDP-N-acetylmuramoyl-L-alanyl-D-glutamate (R02783, EC 6.3.2.9). Catalysed by UDP-N-acetylmuramoylalanine--D-glutamate ligase: murD (KVU_1194).
- L-Glutamate <=> D-Glutamate (R00260, EC 5.1.1.3). Catalysed by glutamate racemase: KVU_1664.
- D-Phenylalanine => Phenylpyruvate. D-Phenylalanine + H2O + Quinone <=> Phenylpyruvate + Ammonia + Hydroquinone (R01374, EC 1.4.5.1). Catalysed by D-amino-acid dehydrogenase: dadA (KVU_1095).
- D-Phenylalanine <=> Phenylpyruvate. D-Phenylalanine + 2-Oxoglutarate <=> Phenylpyruvate + D-Glutamate (R01582, EC 2.6.1.21). Catalysed by D-alanine transaminase: KVU_2546.
- D-Threonine <=> Acetaldehyde + Glycine. D-Threonine <=> Glycine + Acetaldehyde (R08195, EC 4.1.2.42). Catalysed by D-threonine aldolase: KVU_0190.
- LL-2,6-Diaminoheptanedioate <=> meso-2,6-Diaminoheptanedioate (R02735, EC 5.1.1.7). Catalysed by diaminopimelate epimerase: dapF (KVU_2500).
- meso-2,6-Diaminoheptanedioate => L-Lysine. meso-2,6-Diaminoheptanedioate <=> L-Lysine + CO2 (R00451, EC 4.1.1.20). Catalysed by diaminopimelate decarboxylase: lysA (KVU_0149).
- D-Lysine => 6-Amino-2-oxohexanoate. D-Lysine + 2-Oxo acid <=> 6-Amino-2-oxohexanoate + D-Amino acid (R02851, EC 2.6.1.21). Catalysed by D-alanine transaminase: KVU_2546.

Name of this pathway: D-Amino acid metabolism - Ketogulonicigenium vulgare WSH-001
KEGG pathway kvl00470
Class: Metabolism > Metabolism of other amino acids
